Organism: Bos taurus
Category: Metabolite Pathway / Metabolic
Propagated by homology from SMP0033476

Reactions among these elements:
1. Dihydroxyacetone phosphate + NADH => Glycerol 3-phosphate + NAD; catalyst: Glycerol-3-phosphate dehydrogenase [NAD(+)], cytoplasmic (GPD1)
2. Nonadecanoyl-CoA + Glycerol 3-phosphate => Coenzyme A + LysoPA(19:0/0:0); catalyst: Glycerol-3-phosphate acyltransferase (GNPAT), glycerol-3-phosphate acyltransferase
3. LysoPA(19:0/0:0) + Anteisopentacosanoyl-CoA => Coenzyme A + PA(19:0/a-25:0); catalyst: 1-Acyl-sn-glycerol-3-phosphate acyltransferase (AGPAT1)
4. PA(19:0/a-25:0) + Water => DG(19:0/a-25:0/0:0) + Phosphate; catalyst: Phosphatidate phosphatase
5. DG(19:0/a-25:0/0:0) + Decanoyl-CoA => TG(19:0/a-25:0/10:0) + Coenzyme A; catalyst: Diacylglycerol O-acyltransferase

Proteins:
Glycerol-3-phosphate dehydrogenase [NAD(+)], cytoplasmic (GPD1, Q5EA88)

Metabolites:
Anteisopentacosanoyl-CoA; Coenzyme A; Decanoyl-CoA; DG(19:0/a-25:0/0:0); Dihydroxyacetone phosphate; Glycerol 3-phosphate; Hydrogen Ion; LysoPA(19:0/0:0); NAD; NADH; Nonadecanoyl-CoA; PA(19:0/a-25:0); Phosphate; TG(19:0/a-25:0/10:0); Water

Summary:
A triglyceride (TG, triacylglycerol, TAG, or triacylglyceride) is an ester derived from glycerol and three fatty acids. Triglycerides are the main constituents of body fat in humans and other animals, as well as vegetable fat. They are also present in the blood to enable the bidirectional transference of adipose fat and blood glucose from the liver, and are a major component of human skin oils. (Wikipedia) De novo biosynthesis of triglycerides is also known as the phosphatidic acid pathway, and it is mainly associated with the liver and adipose tissue. All membrane-localized enzymes are coloured dark green in the image. First, dihydroxyacetone phosphate (or glycerone phosphate) from glycolysis is used by the cytosolic enzyme glycerol-3-phosphate dehydrogenase [NAD(+)] to synthesize sn-glycerol 3-phosphate. Second, the mitochondrial outer membrane enzyme glycerol-3-phosphate acyltransferase esterifies an acyl-group to the sn-1 position of sn-glycerol 3-phosphate to form 1-acyl-sn-glycerol 3-phosphate (lysophosphatidic acid or LPA). The next three steps are localized to the endoplasmic reticulum membrane. The enzyme 1-acyl-sn-glycerol-3-phosphate acyltransferase converts LPA into phosphatidic acid (1,2-diacyl-sn-glycerol 3-phosphate) by esterifying an acyl-group to the sn-2 position of the glycerol backbone. Next, magnesium-dependent phosphatidate phosphatase catalyzes the conversion of phosphatidic acid into diacylglycerol. Last, the enzyme diacylglycerol O-acyltransferase synthesizes triacylglycerol from diacylglycerol and a fatty acyl-CoA.

References:
PMID 16305752, PMID 16276094, PMID 11860120, PMID 19393038, PMID 11827942, PMID 12077321

Pathway: De Novo Triacylglycerol Biosynthesis TG(19:0/a-25:0/10:0) (SMP0159627, PW161296)